1010840.4 (emmamglass/PATHGENN): Synthesis and degradation of ketone bodies
Organism: Streptococcus pyogenes MGAS1882
3 reactions and 3 genes.
The model file names no subsystems; reactions are grouped by the subsystem or pathway that their identifiers have in BiGG, VMH, KEGG or MetaCyc, so a group may be only a fragment of its pathway.
Gene identifiers with a prefix, such as stg:MGAS15252_1243, appear to be sequence matches in KEGG and can belong to other species.

- (R)-3-Hydroxybutanoate + NAD ⇌ NADH + H+ + Acetoacetate in the cytosol. 3-Hydroxybutanoate:Nad+ Oxidoreductase, Glyoxysome (EC 1.1.1.30), encoded by stg:MGAS15252_1243.
- Acetoacetate + Succinyl-CoA ⇌ Succinate + Acetoacetyl-CoA in the cytosol. Succinyl-Coa:Acetoacetate Coa-Transferase (EC 2.8.3.5), encoded by bfv:C628_06315.
- H2O + Acetyl-CoA + Acetoacetyl-CoA → HMG-CoA + CoA + H+ in the cytosol. Hydroxymethylglutaryl Coa Synthase, Mitochondrial (EC 2.3.3.10, 4.1.3.5), encoded by stg:MGAS15252_0712.

Genes: bfv:C628_06315, stg:MGAS15252_0712, stg:MGAS15252_1243